Cardiolipin Biosynthesis CL(8:0/17:0/i-17:0/i-17:0) (SMP0224137)

Organism: Homo sapiens
Category: Metabolite Pathway / Metabolic

Summary
Cardiolipin (CL) is an important component of the inner mitochondrial membrane where it constitutes about 20% of the total lipid composition. It is essential for the optimal function of numerous enzymes that are involved in mitochondrial energy metabolism (Wikipedia). Cardiolipin biosynthesis occurs mainly in the mitochondria, but there also exists an alternative synthesis route for CDP-diacylglycerol that takes place in the endoplasmic reticulum. This second route may supplement this pathway. All membrane-localized enzymes are coloured dark green in the image. First, dihydroxyacetone phosphate (or glycerone phosphate) from glycolysis is used by the cytosolic enzyme glycerol-3-phosphate dehydrogenase [NAD(+)] to synthesize sn-glycerol 3-phosphate. Second, the mitochondrial outer membrane enzyme glycerol-3-phosphate acyltransferase esterifies an acyl-group to the sn-1 position of sn-glycerol 3-phosphate to form 1-acyl-sn-glycerol 3-phosphate (lysophosphatidic acid or LPA). Third, the enzyme 1-acyl-sn-glycerol-3-phosphate acyltransferase converts LPA into phosphatidic acid (PA or 1,2-diacyl-sn-glycerol 3-phosphate) by esterifying an acyl-group to the sn-2 position of the glycerol backbone. PA is then transferred to the inner mitochondrial membrane to continue cardiolipin synthesis. Fourth, magnesium-dependent phosphatidate cytidylyltransferase catalyzes the conversion of PA into CDP-diacylglycerol. Fifth, CDP-diacylglycerol--glycerol-3-phosphate 3-phosphatidyltransferase synthesizes phosphatidylglycerophosphate (PGP). Sixth, phosphatidylglycerophosphatase and protein-tyrosine phosphatase dephosphorylates PGP to form phosphatidylglycerol (PG). Last, cardiolipin synthase catalyzes the synthesis of cardiolipin by transferring a phosphatidyl group from a second CDP-diacylglycerol to PG. It requires a divalent metal cation cofactor.

Reactions among these elements
1. Dihydroxyacetone phosphate + NADH => Glycerol 3-phosphate + NAD; catalysed by Glycerol-3-phosphate dehydrogenase [NAD(+)], cytoplasmic (GPD1)
2. Octanoyl-CoA + Glycerol 3-phosphate => Coenzyme A + LysoPA(8:0/0:0); catalysed by Glycerol-3-phosphate acyltransferase (GPAM)
3. LysoPA(8:0/0:0) + Heptadecanoyl-CoA => Coenzyme A + PA(8:0/17:0); catalysed by 1-Acyl-sn-glycerol-3-phosphate acyltransferase epsilon

Proteins
Glycerol-3-phosphate dehydrogenase [NAD(+)], cytoplasmic (GPD1, P21695); 1-Acyl-sn-glycerol-3-phosphate acyltransferase epsilon (AGPAT5, Q9NUQ2); Phosphatidate cytidylyltransferase 2 (CDS2, O95674); CDP-diacylglycerol--glycerol-3-phosphate 3-phosphatidyltransferase, mitochondrial (PGS1, Q32NB8); Phosphatidylglycerophosphatase and protein-tyrosine phosphatase 1 (PTPMT1, Q8WUK0); Cardiolipin synthase (CRLS1, Q9UJA2); Glycerol-3-phosphate acyltransferase

Genes in the diagram
GPAM

Metabolites
CDP-DG(i-17:0/i-17:0); Coenzyme A; Cytidine monophosphate; Cytidine triphosphate; Dihydroxyacetone phosphate; Glycerol 3-phosphate; Heptadecanoyl-CoA; Hydrogen Ion; LysoPA(8:0/0:0); NAD; NADH; Octanoyl-CoA; PA(8:0/17:0); PG(16:0/16:0); Phosphate; Pyrophosphate; Water

References
PMID 16678169, PMID 21173190, PMID 22409430, PMID 16460752, PMID 24549054, PMID 7772607, PMID 14702039, PMID 17974005